One subsystem of . (ModelSEED/MicrobiomeNotebooks), a genome-scale metabolic model of Phocaeicola coprophilus DSM 18228 = JCM 13818: 9 reactions and 7 genes.
The model file names no subsystems; reactions are grouped by the subsystem or pathway that their identifiers have in BiGG, VMH, KEGG or MetaCyc, so a group may be only a fragment of its pathway.

1. ATP:4-amino-5-hydroxymethyl-2-methylpyrimidine 5-phosphotransferase, EC 2.7.1.49
   ATP + Toxopyrimidine => ADP + H+ + 4-Amino-5-phosphomethyl-2-methylpyrimidine  (cytosol)
   Genes: BCCKNC_16275

2. ATP:4-amino-2-methyl-5-phosphomethylpyrimidine phosphotransferase, EC 2.7.4.7
   ATP + H+ + 4-Amino-5-phosphomethyl-2-methylpyrimidine => ADP + 4-Amino-2-methyl-5-diphosphomethylpyrimidine  (cytosol)
   Genes: BCCKNC_16275

3. 2-methyl-4-amino-5-hydroxymethylpyrimidine-diphosphate:4-methyl-5-(2-phosphoethyl)-thiazole 2-methyl-4-aminopyridine-5-methenyltransferase, EC 2.5.1.3
   4-Methyl-5--2-phosphoethyl-thiazole + 4-Amino-2-methyl-5-diphosphomethylpyrimidine => PPi + Thiamine phosphate  (cytosol)
   Genes: BCCKNC_12565

4. ATP:thiamin-phosphate phosphotransferase, EC 2.7.4.16
   ATP + H+ + Thiamine phosphate => ADP + TPP  (cytosol)
   Genes: BCCKNC_02990

5. thiamine-phosphate diphosphorylase, EC 2.5.1.3
   2 H+ + 4-Amino-2-methyl-5-diphosphomethylpyrimidine + 2-(2-Carboxy-4-methylthiazol-5-yl)ethyl phosphate => CO2 + PPi + Thiamine phosphate  (cytosol)
   Genes: BCCKNC_12565

6. ATP:thiamine diphosphotransferase, EC 2.7.6.2
   ATP + Thiamin => AMP + TPP + H+  (cytosol)
   Genes: BCCKNC_15545 or BCCKNC_15545

7. 1-Deoxy-D-xylulose-5-phosphate pyruvate-lyase (carboxylating), EC 2.2.1.7
   Pyruvate + H+ + Glyceraldehyde3-phosphate => CO2 + 1-deoxy-D-xylulose5-phosphate  (cytosol)
   Genes: BCCKNC_07420

8. 2-(2-carboxy-4-methylthiazol-5-yl)ethyl phosphate isomerase, EC 5.3.99.10
   (2R,5Z)-4-methyl-5-[2-(phosphonatooxy)ethylidene]-2,5-dihydro-1,3-thiazole-2-carboxylate => 2-(2-Carboxy-4-methylthiazol-5-yl)ethyl phosphate  (cytosol)
   Genes: BCCKNC_12540

9. thiC (gene name), EC 4.1.99.17
   S-Adenosyl-L-methionine + AIR => Formate + L-Methionine + H+ + CO + 4-Amino-5-phosphomethyl-2-methylpyrimidine + 5'-Deoxyadenosine  (cytosol)
   Genes: BCCKNC_12555

Subsystem: Thiamine metabolism